SRR9220367.asm1 (Gibbons-Lab/2021_microbiome_course_data): Alternate Carbon Metabolism
Organism: an organism or community that the file does not name
98 reactions and 73 genes.
The model file names no subsystems; reactions are grouped by the subsystem or pathway that their identifiers have in BiGG, VMH, KEGG or MetaCyc, so a group may be only a fragment of its pathway.

reaction | equation | compartment | EC | gene rule | PMID
S-Propane-1,2-diol facilitated transport | (S)-Propane-1,2-diol [extracellular space] ⇌ (S)-Propane-1,2-diol [cytosol] | several | - | k141_11_36 | -
Lacaldehyde reductase (S-propane-1,2-diol forming) | H+ + L-Lactaldehyde + Nicotinamide adenine dinucleotide - reduced ⇌ (S)-Propane-1,2-diol + Nicotinamide adenine dinucleotide | cytosol | 1.1.1.77 | k141_15_399 or k141_9_380 or k141_9_50 or k141_9_58 | -
2-dehydro-3-deoxy-D-arabinonate Aldolase | 2-dehydro-3-deoxy-D-arabinonate ⇌ Glycolaldehyde + Pyruvate | cytosol | - | k141_24_21 | -
Alpha-amylase (periplasm) | 1,4-alpha-D-glucan → Maltohexaose | periplasm | - | k141_15_37 | -
Arbutin 6-phosphate glucohydrolase | Arbutin 6-phosphate + H2O → D-Glucose 6-phosphate + Hydroquinone | cytosol | 3.2.1.86 | k141_4_7 | -
Phosphoglucomutase | D-Glucose 1-phosphate ⇌ D-Glucose 6-phosphate | cytosol | 5.4.2.2, 5.4.2.5, 5.4.2.8 | k141_14_11 or k141_15_356 or k141_24_3 | -
N-acetylmuramate 6-phosphate hydrolase | N-acetylmuramate 6-phosphate + H2O → N-Acetyl-D-glucosamine 6-phosphate + D-Lactate | cytosol | 4.2.1.126 | - | -
N-acetylglucosamine-6-phosphate deacetylase | N-Acetyl-D-glucosamine 6-phosphate + H2O → Acetate + D-Glucosamine 6-phosphate | cytosol | 3.5.1.25 | k141_6_27 | -
Glucosamine-6-phosphate deaminase | D-Glucosamine 6-phosphate + H2O → D-Fructose 6-phosphate + Ammonium | cytosol | 3.5.99.6 | k141_6_28 | -
D-fructose 6-phosphate phosphatase | D-Fructose 6-phosphate + H2O → D-Fructose + Phosphate | cytosol | - | k141_17_21 or k141_9_496 | -
Hexokinase (D-fructose:ATP) | ATP + D-Fructose → ADP + D-Fructose 6-phosphate + H+ | cytosol | 2.7.1.1, 2.7.1.4 | k141_11_30 or k141_6_30 or k141_6_34 | -
Mannose-6-phosphate isomerase | D-Mannose 6-phosphate ⇌ D-Fructose 6-phosphate | cytosol | 5.3.1.8 | k141_9_281 or k141_9_323 | -
Sorbitol-6-phosphate dehydrogenase | Nicotinamide adenine dinucleotide + D-Sorbitol 6-phosphate ⇌ D-Fructose 6-phosphate + H+ + Nicotinamide adenine dinucleotide - reduced | cytosol | 1.1.1.140 | - | -
Xylose isomerase | D-Glucose ⇌ D-Fructose | cytosol | 5.3.1.5 | k141_23_2 | -
N-acetylmannosamine 6-phosphate epimerase | N-Acetyl-D-mannosamine 6-phosphate ⇌ N-Acetyl-D-glucosamine 6-phosphate | cytosol | 5.1.3.9 | - | -
Adenosine hydrolase | Adenosine + H2O → Adenine + D-Ribose | cytosol | 3.2.2.1, 3.2.2.7, 3.2.2.8 | k141_9_59 | -
Ribokinase | ATP + D-Ribose → ADP + H+ + Alpha-D-Ribose 5-phosphate | cytosol | 2.7.1.15 | k141_11_30 | -
Phosphopentomutase | Alpha-D-Ribose 1-phosphate ⇌ Alpha-D-Ribose 5-phosphate | cytosol | 5.4.2.2, 5.4.2.7 | k141_15_356 or k141_24_3 | -
Ribose 5-phosphate phosphatase | H2O + Alpha-D-Ribose 5-phosphate → Phosphate + D-Ribose | cytosol | - | k141_17_21 or k141_9_496 | -
Alcohol dehydrogenase (methanol) | Methanol + Nicotinamide adenine dinucleotide ⇌ Formaldehyde + H+ + Nicotinamide adenine dinucleotide - reduced | cytosol | 1.1.1.244 | k141_15_399 or k141_9_380 or k141_9_50 | -
Alcohol dehydrogenase (glycerol) | D-Glyceraldehyde + H+ + Nicotinamide adenine dinucleotide - reduced ⇌ Glycerol + Nicotinamide adenine dinucleotide | cytosol | 1.1.1.21, 1.1.1.72 | k141_15_312 or k141_15_399 or k141_9_380 or k141_9_58 | -
Alcohol dehydrogenase (butanol) | Butanol + Nicotinamide adenine dinucleotide ⇌ Butanal + H+ + Nicotinamide adenine dinucleotide - reduced | cytosol | 1.1.1.- | k141_15_312 or k141_15_399 | -
Aldehyde dehydrogenase (butanal, NAD) | Butanal + H2O + Nicotinamide adenine dinucleotide → Butyrate (n-C4:0) + 2 H+ + Nicotinamide adenine dinucleotide - reduced | cytosol | - | - | -
Aldehyde dehydrogenase (phenylacetaldehyde, NAD) | H2O + Nicotinamide adenine dinucleotide + Phenylacetaldehyde ⇌ 2 H+ + Nicotinamide adenine dinucleotide - reduced + Phenylacetic acid | cytosol | 1.2.1.39, 1.2.1.5 | - | -
N-acetyl-D-mannosamine kinase | N-Acetyl-D-mannosamine + ATP → N-Acetyl-D-mannosamine 6-phosphate + ADP + H+ | cytosol | 2.7.1.60 | k141_15_428 or k141_23_12 or k141_6_34 | -
L-arabinose isomerase | L-Arabinose ⇌ L-Ribulose | cytosol | 5.3.1.4, 5.3.1.5 | k141_11_97 | -
L-ribulokinase (L-ribulose) | ATP + L-Ribulose → ADP + H+ + L-Ribulose 5-phosphate | cytosol | 2.7.1.16 | k141_11_95 | -
L-ribulose-phosphate 4-epimerase | L-Ribulose 5-phosphate ⇌ D-Xylulose 5-phosphate | cytosol | 5.1.3.4 | k141_11_96 or k141_9_456 | -
L-ascorbate 6-phosphate lactonase | L-ascorbate-6-phosphate + H2O → 3-keto-L-gulonate-6-phosphate + H+ | cytosol | 3.1.1.- | - | -
3-keto-L-gulonate 6-phosphate decarboxylase | 3-keto-L-gulonate-6-phosphate + H+ → CO2 + L-Xylulose 5-phosphate | cytosol | 4.1.1.85 | - | -
L-xylulose 5-phosphate 3-epimerase | L-Xylulose 5-phosphate → L-Ribulose 5-phosphate | cytosol | 5.-.-.-, 5.1.3.22 | - | -
6-phospho-beta-glucosidase | 6-Phospho-beta-D-glucosyl-(1,4)-D-glucose + H2O → D-Glucose 6-phosphate + D-Glucose | cytosol | - | k141_4_7 | -
3,5-cyclic-nucleotide phosphodiesterase | Cyclic diguanosine monophosphate + H2O → 5-Phosphoguanylyl(3->5)guanosine + H+ | cytosol | - | k141_15_398 or k141_19_44 or k141_9_113 | -
Cytidine hydrolase | Cytidine + H2O → Cytosine + D-Ribose | cytosol | 3.2.2.3, 3.2.2.8 | k141_9_59 | -
Diacetylchitobiose-6-phosphate hydrolase | Diacetylchitobiose-6-phosphate + H2O → N-Acetyl-D-glucosamine 6-phosphate + N-Acetyl-D-glucosamine | cytosol | - | - | -
2-dehydro-3-deoxygluconokinase | 2-Dehydro-3-deoxy-D-gluconate + ATP → 2-Dehydro-3-deoxy-D-gluconate 6-phosphate + ADP + H+ | cytosol | 2.7.1.178, 2.7.1.45 | k141_17_123 | -
Dihydroxyacetone phosphotransferase | Dihydroxyacetone + Phosphoenolpyruvate → Dihydroxyacetone phosphate + Pyruvate | cytosol | 2.7.1.121 | k141_15_154 | -
L-fuculose 1-phosphate aldolase | L-Fuculose 1-phosphate ⇌ Dihydroxyacetone phosphate + L-Lactaldehyde | cytosol | 4.1.2.17 | k141_11_96 | -
Glycerol-3-phosphate dehydrogenase (NADP) | Glycerol 3-phosphate + Nicotinamide adenine dinucleotide phosphate ⇌ Dihydroxyacetone phosphate + H+ + Nicotinamide adenine dinucleotide phosphate - reduced | cytosol | 1.1.1.94 | k141_15_172 | -
Lacaldehyde reductase (S-propane-1,2-diol forming) | H+ + L-Lactaldehyde + Nicotinamide adenine dinucleotide phosphate - reduced → (S)-Propane-1,2-diol + Nicotinamide adenine dinucleotide phosphate | cytosol | - | k141_9_380 | -
2,5-diketo-D-gluconate reductase | 2,5-diketo-D-gluconate + H+ + Nicotinamide adenine dinucleotide phosphate - reduced → 2-Dehydro-L-gulonate + Nicotinamide adenine dinucleotide phosphate | cytosol | - | k141_15_212 or k141_19_46 | -
2-Dehydro-L-gulonate reductase to gluconate (NADH) | 2-Dehydro-L-gulonate + H+ + Nicotinamide adenine dinucleotide - reduced → D-Gluconate + Nicotinamide adenine dinucleotide | cytosol | - | - | -
5-keto-D-gluconate 5-reductase | D-Gluconate + Nicotinamide adenine dinucleotide ⇌ 5-Dehydro-D-gluconate + H+ + Nicotinamide adenine dinucleotide - reduced | cytosol | - | - | -
L-idonate 5-dehydrogenase | 5-Dehydro-D-gluconate + H+ + Nicotinamide adenine dinucleotide - reduced ⇌ L-Idonate + Nicotinamide adenine dinucleotide | cytosol | 1.1.1.264, 1.1.1.366 | - | -
Gluconokinase | ATP + D-Gluconate → 6-Phospho-D-gluconate + ADP + H+ | cytosol | 2.7.1.12 | k141_11_95 or k141_15_187 | -
Phosphogluconate phosphatase | 6-Phospho-D-gluconate + H2O → D-Gluconate + Phosphate | cytosol | - | k141_14_11 | -
Deoxyribokinase | ATP + Deoxyribose → 2-Deoxy-D-ribose 5-phosphate + ADP + H+ | cytosol | 2.7.1.15 | k141_11_30 | -
Deoxyribose-phosphate aldolase | 2-Deoxy-D-ribose 5-phosphate → Acetaldehyde + Glyceraldehyde 3-phosphate | cytosol | 4.1.2.4 | - | -
D-fructose 1-phosphate phosphatase | D-Fructose 1-phosphate + H2O → D-Fructose + Phosphate | cytosol | - | k141_17_21 or k141_9_496 | -
Beta-fructofuranosidase | H2O + Sucrose 6-phosphate → D-Fructose + D-Glucose 6-phosphate | cytosol | 3.2.1.26 | k141_17_189 | -
Glycerol 2-phosphate phosphatase (periplasmic) | Glycerol 2-phosphate + H2O → Glycerol + Phosphate | periplasm | 3.1.3.19 | k141_14_18 | -
A-galactosidase (melibiose) | H2O + Melibiose → D-Galactose + D-Glucose | cytosol | 3.2.1.22 | k141_13_10 or k141_14_33 or k141_19_33 | -
Galactokinase | ATP + D-Galactose ⇌ ADP + Alpha-D-Galactose 1-phosphate + H+ | cytosol | 2.7.1.6 | k141_2_20 | -
UDPglucose--hexose-1-phosphate uridylyltransferase | Alpha-D-Galactose 1-phosphate + UDPglucose ⇌ D-Glucose 1-phosphate + UDPgalactose | cytosol | 2.7.7.12 | k141_2_19 | -
Maltodextrin phosphorylase (maltopentaose) | Maltopentaose + Phosphate ⇌ D-Glucose 1-phosphate + Maltotetraose | cytosol | 2.4.1.1 | k141_25_28 | -
Maltodextrin phosphorylase (maltohexaose) | Maltohexaose + Phosphate ⇌ D-Glucose 1-phosphate + Maltopentaose | cytosol | 2.4.1.1 | k141_25_28 | -
Maltodextrin phosphorylase (maltoheptaose) | Maltoheptaose + Phosphate ⇌ D-Glucose 1-phosphate + Maltohexaose | cytosol | 2.4.1.1 | k141_25_28 | -
Amylomaltase (maltohexaose) | Maltose + Maltohexaose → D-Glucose + Maltoheptaose | cytosol | 2.4.1.25 | k141_14_34 or k141_15_303 | -
Maltodextrin glucosidase (maltoheptaose) | H2O + Maltoheptaose → D-Glucose + Maltohexaose | cytosol | 3.2.1.20 | k141_13_5 or k141_14_33 or k141_19_33 | -
Maltodextrin glucosidase (maltohexaose) | H2O + Maltohexaose → D-Glucose + Maltopentaose | cytosol | 3.2.1.20 | k141_13_5 or k141_14_33 or k141_19_33 | -
Amylomaltase (maltopentaose) | Maltose + Maltopentaose → D-Glucose + Maltohexaose | cytosol | 2.4.1.25 | k141_14_34 or k141_15_303 | -
Maltodextrin glucosidase (maltopentaose) | H2O + Maltopentaose → D-Glucose + Maltotetraose | cytosol | 3.2.1.20, 3.2.1.74 | k141_13_5 or k141_14_33 or k141_19_33 | -
Amylomaltase (maltotetraose) | Maltose + Maltotetraose → D-Glucose + Maltopentaose | cytosol | 2.4.1.25 | k141_14_34 or k141_15_303 | -
Maltodextrin glucosidase (maltotetraose) | H2O + Maltotetraose → D-Glucose + Maltotriose | cytosol | - | k141_13_5 or k141_14_33 or k141_19_33 | -
Amylomaltase (maltotriose) | Maltose + Maltotriose → D-Glucose + Maltotetraose | cytosol | 2.4.1.25 | k141_14_34 or k141_15_303 | -
Maltodextrin glucosidase (maltotriose) | H2O + Maltotriose → D-Glucose + Maltose | cytosol | 3.2.1.20 | k141_13_5 or k141_14_33 or k141_19_33 | -
Maltose trehalose isomerase | Trehalose ⇌ Maltose | cytosol | 5.4.99.16 | k141_13_5 or k141_14_41 or k141_15_37 | -
UDPglucose 4-epimerase | UDPglucose ⇌ UDPgalactose | cytosol | 5.1.3.2 | k141_11_12 or k141_15_388 | -
Galactitol-1-phosphate dehydrogenase | Galactitol 1-phosphate + Nicotinamide adenine dinucleotide ⇌ H+ + Nicotinamide adenine dinucleotide - reduced + D-Tagatose 6-phosphate | cytosol | 1.1.1.251 | k141_9_380 | -
3-hydroxyadipyl-CoA dehydrogenase (NAD+) | (3S)-3-Hydroxyadipyl-CoA + Nicotinamide adenine dinucleotide ⇌ H+ + Nicotinamide adenine dinucleotide - reduced + 3-Oxoadipyl-CoA | cytosol | 1.1.1.157, 1.1.1.35 | k141_9_239 | -
Hydroxypyruvate isomerase | Hydroxypyruvate ⇌ 2-Hydroxy-3-oxopropanoate | cytosol | 5.3.1.22 | - | -
Hydroxypyruvate reductase (NADH) | H+ + Hydroxypyruvate + Nicotinamide adenine dinucleotide - reduced → (R)-Glycerate + Nicotinamide adenine dinucleotide | cytosol | 1.1.1.26, 1.1.1.29, 1.1.1.81 | k141_15_300 or k141_17_139 or k141_17_144 | -
Hydroxypyruvate reductase (NADPH) | H+ + Hydroxypyruvate + Nicotinamide adenine dinucleotide phosphate - reduced → (R)-Glycerate + Nicotinamide adenine dinucleotide phosphate | cytosol | 1.1.1.79, 1.1.1.81 | k141_15_300 or k141_17_139 | -
B-galactosidase | H2O + Lactose → D-Galactose + D-Glucose | cytosol | 3.2.1.108, 3.2.1.23 | k141_14_1 or k141_17_230 or k141_17_245 or k141_5_1 or k141_9_2 | -
B-galactosidase | H2O + Lactose → D-Galactose + D-Glucose | periplasm | 3.2.1.108, 3.2.1.23 | k141_17_234 | -
Malate decarboxylating oxidoreductase (decarboxylating) | D-Malate + Nicotinamide adenine dinucleotide → CO2 + Nicotinamide adenine dinucleotide - reduced + Pyruvate | cytosol | 1.1.1.83 | k141_2_11 | -
3-Methylbutanoyl-CoA:(acceptor) 2,3-oxidoreductase | Flavin adenine dinucleotide oxidized + Isovaleryl-CoA ⇌ 3-Methylbut-2-enoyl-CoA + Flavin adenine dinucleotide reduced | cytosol | 1.3.8.4, 1.3.8.7, 1.3.99.10 | - | -
2-methylcitrate dehydratase | 2-Methylcitrate → Cis-2-Methylaconitate + H2O | cytosol | 4.2.1.79 | - | -
2-methylisocitrate dehydratase | Cis-2-Methylaconitate + H2O ⇌ Methylisocitrate | cytosol | 4.2.1.99 | k141_17_80 | -
Methylmalonyl-CoA decarboxylase | H+ + (S)-Methylmalonyl-CoA → CO2 + Propanoyl-CoA | cytosol | 4.1.1.41, 4.1.1.9 | k141_15_243 | -
Phosphate acetyltransferase | Phosphate + Propanoyl-CoA → Coenzyme A + Propanoyl phosphate | cytosol | 2.3.1.222, 2.3.1.8 | k141_9_251 | -
Propionate kinase | ADP + Propanoyl phosphate ⇌ ATP + Propionate (n-C3:0) | cytosol | 2.7.2.15 | k141_9_252 | -
2-Oxobutanoate formate lyase | 2-Oxobutanoate + Coenzyme A → Formate + Propanoyl-CoA | cytosol | 2.3.1.54 | k141_17_17 or (k141_17_16 and k141_17_17) | -
Formyl-CoA Transferase | Formyl-CoA(4-) + Oxalate ⇌ Formate + Oxalyl-CoA | cytosol | 2.8.3.16 | k141_11_71 | -
Oxalyl-CoA decarboxylase | H+ + Oxalyl-CoA → CO2 + Formyl-CoA(4-) | cytosol | 4.1.1.8 | k141_11_69 | -
Phosphoglycolate phosphatase | 2-Phosphoglycolate + H2O → Glycolate + Phosphate | cytosol | 3.1.3.18 | k141_14_11 or k141_9_496 | -
Phosphomannomutase | D-Mannose 1-phosphate ⇌ D-Mannose 6-phosphate | cytosol | 5.4.2.8 | k141_15_356 or k141_24_3 or k141_9_281 | -
Mannose 6-phosphate phosphatase | H2O + D-Mannose 6-phosphate → D-Mannose + Phosphate | cytosol | - | k141_17_21 | -
Hexokinase (D-mannose:ATP) | ATP + D-Mannose → ADP + H+ + D-Mannose 6-phosphate | cytosol | 2.7.1.1, 2.7.1.7 | k141_6_30 | -
Propane-1,2-diol:NADP+ 1-oxidoreductase | H+ + D-Lactaldehyde + Nicotinamide adenine dinucleotide phosphate - reduced → (R)-Propane-1,2-diol + Nicotinamide adenine dinucleotide phosphate | cytosol | 1.1.1 | k141_19_46 or k141_9_380 | -
Ribose 5-phosphate phosphatase | H2O + Alpha-D-Ribose 5-phosphate → Phosphate + D-Ribose | periplasm | - | k141_14_18 | -
Ribulose-5-Phosphate Phosphatase | H2O + D-Ribulose 5-phosphate → Phosphate + D-Ribulose | cytosol | - | k141_9_496 | -
Sucrose hydrolyzing enzyme | H2O + Sucrose → D-Fructose + D-Glucose | cytosol | 2.4.1.10, 2.4.1.4, 2.4.1.9, 3.2.1.10, 3.2.1.20, 3.2.1.26, 3.2.1.48 | k141_13_5 or k141_17_189 | -
Taurine dioxygenase | 2-Oxoglutarate + O2 + Taurine → Aminoacetaldehyde + CO2 + H+ + Sulfite + Succinate | cytosol | 1.14.11.17 | - | -
Trehalose-6-phosphate hydrolase | H2O + Alpha,alpha'-Trehalose 6-phosphate → D-Glucose 6-phosphate + D-Glucose | cytosol | 3.2.1.122, 3.2.1.93 | k141_13_5 | -
Uridine hydrolase | H2O + Uridine → D-Ribose + Uracil | cytosol | 3.2.2.3 | k141_9_59 | -
Xylose isomerase | D-Xylose ⇌ D-Xylulose | cytosol | 5.3.1.5 | k141_23_2 | -
Xylulokinase | ATP + D-Xylulose → ADP + H+ + D-Xylulose 5-phosphate | cytosol | 2.7.1.17 | k141_11_95 or k141_15_427 or k141_23_11 | -